Methionine Metabolism in Escherichia coli str. K-12 substr. MG1655
Subsystem of model_glucose_p_ace_ethanol (bioasp/seed2lp), a genome-scale metabolic model of Escherichia coli str. K-12 substr. MG1655. It holds 15 reactions and 15 genes.
The model file names no subsystems; reactions are grouped by the subsystem or pathway that their identifiers have in BiGG, VMH, KEGG or MetaCyc, so a group may be only a fragment of its pathway.

1. Homoserine O-succinyltransferase, EC 2.3.1.46
   L-Homoserine + Succinyl-CoA -> CoA + O-Succinyl-L-homoserine  (cytosol)
   Genes: metA [b4013]

2. O-succinylhomoserine lyase (L-cysteine), EC 2.5.1.48
   L-Cysteine + O-Succinyl-L-homoserine -> L-Cystathionine + H+ + Succinate  (cytosol)
   Genes: metB [b3939]

3. Cystathionine b-lyase, EC 4.4.1.8
   L-Cystathionine + H2O -> L-Homocysteine + Ammonium + Pyruvate  (cytosol)
   Genes: malY [b1622] or metC [b3008]

4. Homocysteine S-methyltransferase, EC 2.1.1.10
   S-Adenosyl-L-methionine + L-Homocysteine -> S-Adenosyl-L-homocysteine + H+ + L-Methionine  (cytosol)
   Genes: mmuM [b0261]

5. S-adenosylhomocysteine nucleosidase, EC 3.2.2.9
   S-Adenosyl-L-homocysteine + H2O -> Adenine + S-Ribosyl-L-homocysteine  (cytosol)
   Genes: mtn [b0159]

6. S-ribosylhomocysteine cleavage enzyme, EC 4.4.1.21
   S-Ribosyl-L-homocysteine -> 4,5-dihydroxy-2,3-pentanedione + L-Homocysteine  (cytosol)
   Genes: luxS [b2687]

7. 4,5-dihydroxy-2,3-pentanedione cyclization (spontaneous)
   4,5-dihydroxy-2,3-pentanedione -> (2R,4S)-2-methyl-2,4-dihydroxydihydrofuran-3-one  (cytosol)
   Genes: none (spontaneous)

8. (2R,4S)-2-methyl-2,3,3,4-tetrahydroxytetrahydrofuran synthesis (spontaneous)
   H2O + (2R,4S)-2-methyl-2,4-dihydroxydihydrofuran-3-one -> (2R,4S)-2-methyl-2,3,3,4-tetrahydroxytetrahydrofuran  (cytosol)
   Genes: none (spontaneous)

9. Homocysteine Methyltransferase, EC 2.1.1.10
   L-Homocysteine + S-Methyl-L-methionine -> H+ + 2 L-Methionine  (cytosol)
   Genes: mmuM [b0261]

10. Methionine adenosyltransferase, EC 2.5.1.6
   ATP + H2O + L-Methionine -> S-Adenosyl-L-methionine + Phosphate + Diphosphate  (cytosol)
   Genes: metK [b2942]

11. Methionine oxidation (spontaneous)
   Hydrogen peroxide + L-Methionine -> H2O + L-Methionine Sulfoxide  (cytosol)
   Genes: none (spontaneous)

12. L-methionine-S-oxide reductase, EC 1.8.4.14, 1.8.4.13
   L-Methionine Sulfoxide + Reduced thioredoxin -> H2O + L-Methionine + Oxidized thioredoxin  (cytosol)
   Genes: (msrA [b4219] and trxC [b2582]) or (msrA [b4219] and trxA [b3781]) or (bisC [b3551] and trxC [b2582]) or (bisC [b3551] and trxA [b3781])

13. Methionine oxidation 2 (spontaneous)
   Hydrogen peroxide + L-Methionine -> H2O + L-methionine-R-sulfoxide  (cytosol)
   Genes: none (spontaneous)

14. L-methionine-R-sulfoxide reductase, EC 1.8.4.14
   L-methionine-R-sulfoxide + Reduced thioredoxin -> H2O + L-Methionine + Oxidized thioredoxin  (cytosol)
   Genes: (msrB [b1778] and trxC [b2582]) or (msrB [b1778] and trxA [b3781])

15. Methionine synthase, EC 2.1.1.13
   5-Methyltetrahydrofolate + L-Homocysteine -> H+ + L-Methionine + 5,6,7,8-Tetrahydrofolate  (cytosol)
   Genes: metH [b4019] or metE [b3829]

Genes: mtn, malY, metC, mmuM, metA, metK, metH, metE, msrA, trxC, trxA, bisC, msrB, metB, luxS